A KEGG organism pathway
Organism: Staphylococcus aureus subsp. aureus ST228/16125 (MRSA) (Prokaryotes > Bacteria > Bacilli > Staphylococcus)
The steps and any description are KEGG's general ones. This genome's genes are matched to them by orthology.

## Reactions
Catechol => 2-Hydroxymuconate semialdehyde. Catechol + Oxygen <=> 2-Hydroxymuconate semialdehyde (R00816, EC 1.13.11.2). Catalysed by catechol 2,3-dioxygenase: SAI5S5_1018710.
Acetaldehyde => Acetyl-CoA. Acetaldehyde + CoA + NAD+ <=> Acetyl-CoA + NADH + H+ (R00228, EC 1.2.1.10). Catalysed by acetaldehyde dehydrogenase / alcohol dehydrogenase: adhE (SAI5S5_1001020).
4-Methylcatechol => 2-Hydroxy-5-methyl-cis,cis-muconic semialdehyde. 4-Methylcatechol + Oxygen <=> 2-Hydroxy-5-methyl-cis,cis-muconic semialdehyde (R05295, EC 1.13.11.2). Catalysed by catechol 2,3-dioxygenase: SAI5S5_1018710.
2,3-Dihydroxytoluene => 2-Hydroxy-6-keto-2,4-heptadienoate. 2,3-Dihydroxytoluene + Oxygen <=> 2-Hydroxy-6-keto-2,4-heptadienoate (R04089, EC 1.13.11.2). Catalysed by catechol 2,3-dioxygenase: SAI5S5_1018710.
3-Vinylcatechol => 2-Hydroxy-6-oxoocta-2,4,7-trienoate. 3-Vinylcatechol + Oxygen <=> 2-Hydroxy-6-oxoocta-2,4,7-trienoate (R05404, EC 1.13.11.2). Catalysed by catechol 2,3-dioxygenase: SAI5S5_1018710.
1-Hydroxymethylnaphthalene => 1-Naphthaldehyde. 1-Hydroxymethylnaphthalene + NAD+ <=> 1-Naphthaldehyde + NADH + H+ (R06917, EC 1.1.1.1). Catalysed by acetaldehyde dehydrogenase / alcohol dehydrogenase: adhE; alcohol dehydrogenase, propanol-preferring: adh (SAI5S5_1004640).
(2-Naphthyl)methanol => 2-Naphthaldehyde. (2-Naphthyl)methanol + NAD+ <=> 2-Naphthaldehyde + NADH + H+ (R06927, EC 1.1.1.1). Catalysed by acetaldehyde dehydrogenase / alcohol dehydrogenase: adhE; alcohol dehydrogenase, propanol-preferring: adh.

This pathway is Degradation of aromatic compounds - Staphylococcus aureus subsp. aureus ST228/16125 (MRSA).
KEGG pathway sauw01220
Class: Pathway map
